AGORA2 Sarcina nov ERR2221238: Nucleotide salvage pathway
Organism: Sarcina nov ERR2221238
4 reactions and 5 genes.

1. Adenine Phosphoribosyltransferase, EC 2.4.2.7, 2.4.2.8
   Adenine + 5-Phospho-alpha-D-ribose 1-diphosphate -> AMP + Diphosphate  (cytosol)
   Genes: ERR2221238.contigs.RAST.CDS.3167

2. Guanine Phosphoribosyltransferase, EC 2.4.2.22, 2.4.2.7, 2.4.2.8
   Guanine + 5-Phospho-alpha-D-ribose 1-diphosphate -> GMP + Diphosphate  (cytosol)
   Genes: ERR2221238.contigs.RAST.CDS.2722 or ERR2221238.contigs.RAST.CDS.1567

3. Hypoxanthine Phosphoribosyltransferase (Hypoxanthine), EC 2.4.2.8
   Hypoxanthine + 5-Phospho-alpha-D-ribose 1-diphosphate -> IMP + Diphosphate  (cytosol)
   Genes: ERR2221238.contigs.RAST.CDS.1567 or ERR2221238.contigs.RAST.CDS.2722

4. uracil phosphoribosyltransferase, EC 2.4.2.9
   5-Phospho-alpha-D-ribose 1-diphosphate + uracil -> Diphosphate + UMP  (cytosol)
   Genes: (ERR2221238.contigs.RAST.CDS.1424 or ERR2221238.contigs.RAST.CDS.2936) and ERR2221238.contigs.RAST.CDS.2936